Aminoacyl-tRNA biosynthesis in Firmicutes bacterium CAG:534 (metagenomic species pangenome msp_0330)
Subsystem of Gut microbiome atlas model msp_0330, a genome-scale metabolic model of Firmicutes bacterium CAG:534 (metagenomic species pangenome msp_0330). It holds 17 reactions.
The model file names no subsystems; reactions are grouped by the subsystem or pathway that their identifiers have in BiGG, VMH, KEGG or MetaCyc, so a group may be only a fragment of its pathway.

1. L-Tyrosine:tRNA(Tyr) ligase (AMP-forming) (rxn06280), EC 6.1.1.1
   ATP + H+ + L-Tyrosine + tRNA(Tyr) → PPi + AMP + L-Tyrosyl-tRNA(Tyr)  (cytosol)

2. L-Alanine:tRNA(Ala) ligase (AMP-forming) (rxn06300), EC 6.1.1.7
   ATP + L-Alanine + H+ + tRNA(Ala) → PPi + AMP + L-Alanyl-tRNA  (cytosol)

3. L-Arginine:tRNA(Arg) ligase (AMP-forming) (rxn06432), EC 6.1.1.19
   ATP + L-Arginine + H+ + tRNA(Arg) → PPi + AMP + L-Arginyl-tRNA  (cytosol)

4. L-Cysteine:tRNA(Cys) ligase (AMP-forming) (rxn06435), EC 6.1.1.16
   ATP + H+ + L-Cysteine + tRNA(Cys) → PPi + AMP + L-Cysteinyl-tRNA(Cys)  (cytosol)

5. L-Glutamine:tRNA(Gln) ligase (AMP-forming) (rxn06437), EC 6.1.1.18
   ATP + L-Glutamine + H+ + tRNA(Gln) → PPi + AMP + Gln-tRNA(Gln)  (cytosol)

6. Glycine:tRNA(Gly) ligase (AMP-forming) (rxn06438), EC 6.1.1.14
   ATP + Glycine + H+ + tRNA(Gly) → PPi + AMP + Glycyl-tRNA(Gly)  (cytosol)

7. L-Histidine:tRNA(His) ligase (AMP-forming) (rxn06439), EC 6.1.1.21
   ATP + H+ + L-Histidine + tRNA(His) → PPi + AMP + L-Histidyl-tRNA(His)  (cytosol)

8. L-Isoleucine:tRNA(Ile) ligase (AMP-forming) (rxn06440), EC 6.1.1.5
   ATP + H+ + L-Isoleucine + tRNA(Ile) → PPi + AMP + L-Isoleucyl-tRNA(Ile)  (cytosol)

9. L-Leucine:tRNA(Leu) ligase (AMP-forming) (rxn06441), EC 6.1.1.4
   ATP + H+ + L-Leucine + tRNA(Leu) → PPi + AMP + L-Leucyl-tRNA  (cytosol)

10. L-Methionine:tRNAMet ligase (AMP-forming) (rxn06443), EC 6.1.1.10
   ATP + L-Methionine + H+ + tRNA(Met) → PPi + AMP + L-Methionyl-tRNA  (cytosol)

11. L-Phenylalanine:tRNA(Ala) ligase (AMP-forming) (rxn06444), EC 6.1.1.20
   ATP + L-Phenylalanine + H+ + tRNA(Phe) → PPi + AMP + L-Phenylalanyl-tRNA(Phe)  (cytosol)

12. L-Proline:tRNA(Pro) ligase (AMP-forming) (rxn06445), EC 6.1.1.15
   ATP + H+ + L-Proline + tRNA(Pro) → PPi + AMP + L-Prolyl-tRNA(Pro)  (cytosol)

13. L-Serine:tRNA(Ser) ligase (AMP-forming) (rxn06446), EC 6.1.1.11
   ATP + L-Serine + tRNA(Ser) → PPi + AMP + L-Seryl-tRNA(Ser)  (cytosol)

14. L-Threonine:tRNA(Thr) ligase (AMP-forming) (rxn06447), EC 6.1.1.3
   ATP + L-Threonine + tRNA(Thr) → PPi + AMP + L-Threonyl-tRNA(Thr)  (cytosol)

15. L-Tryptophan -tRNA(Trp) ligase (AMP-forming) (rxn06448), EC 6.1.1.2
   ATP + L-Tryptophan + H+ + tRNA(Trp) → PPi + AMP + L-Tryptophanyl-tRNA(Trp)  (cytosol)

16. L-Valine:tRNAVal ligase (AMP-forming) (rxn06449), EC 6.1.1.9
   ATP + H+ + L-Valine + tRNA(Val) → PPi + AMP + L-Valyl-tRNA(Val)  (cytosol)

17. L-Aspartate:tRNA(Asp) ligase (AMP-forming) (rxn06936), EC 6.1.1.12, 6.1.1.23
   ATP + L-Aspartate + H+ + tRNA(Asp) → PPi + AMP + L-Aspartyl-tRNA(Asp)  (cytosol)